Vitamin B12 metabolism in Blautia nov ERR2230072
Subsystem of AGORA2 Blautia nov ERR2230072, a genome-scale metabolic model of Blautia nov ERR2230072, version 2.01. It holds 26 reactions and 20 genes.

- ATP + Cobinamide + proton <=> Adenosyl cobinamide + triphosphate(5-) in the cytosol. Cobinamide adenyltransferase (EC 2.5.1.17), encoded by ERR2230072.contigs.RAST.CDS.1104.
- adenosyl-cobyric acid + 1-Aminopropan-2-ol <=> Adenosyl cobinamide + Water in the cytosol. adenosylcobinamide amidohydrolase (EC 3.5.1.90), encoded by ERR2230072.contigs.RAST.CDS.3373.
- Adenosyl cobinamide + ATP => Adenosyl cobinamide phosphate + ADP + proton in the cytosol. Adenosyl cobinamide kinase (EC 2.7.1.156), encoded by ERR2230072.contigs.RAST.CDS.2132.
- Adenosyl cobinamide phosphate + GTP + proton => Adenosine-GDP-cobinamide + Diphosphate in the cytosol. Adenosyl cobinamide phosphate guanyltransferase (EC 2.7.1.156), encoded by ERR2230072.contigs.RAST.CDS.2132.
- Adenosine-GDP-cobinamide + N1-(alpha-D-ribosyl)-5,6-dimethylbenzimidazole => Adenosylcobalamin + GMP + proton in the cytosol. Adenosylcobalamin 5-phosphate synthase (EC 3.1.3.73), encoded by ERR2230072.contigs.RAST.CDS.2131.
- Adenosyl cobinamide + GTP => Adenosyl cobinamide phosphate + GDP + proton in the cytosol. Adenosyl cobinamide kinase (GTP) (EC 2.7.1.156), encoded by ERR2230072.contigs.RAST.CDS.2132.
- 2 Cob(I)alamin + proton + Nicotinamide adenine dinucleotide <=> 2 Cob(II)alamin + Nicotinamide adenine dinucleotide - reduced in the cytosol. NADH cobIIalamin oxidoreductase (EC 1.16.1.4), encoded by ERR2230072.contigs.RAST.CDS.2364.
- cobalt-precorrin 8 <=> Cobyrinate in the cytosol. precorrin-8X methylmutase (EC 5.4.1.2), encoded by ERR2230072.contigs.RAST.CDS.3055.
- 2 S-Adenosyl-L-methionine + Coproporphyrinogen III => 2 Carbon dioxide + 2 5-Deoxyadenosine + 2 L-methionine + Protoporphyrinogen IX in the cytosol. Oxygen Independent coproporphyrinogen-III oxidase (EC 1.3.99.22), no gene assigned.
- ATP + Cob(I)yrinate a,c diamide + proton => Adenosyl cobyrinate diamide + triphosphate(5-) in the cytosol. cob(I)yrinic acid a,c-diamide adenosyltransferase (EC 2.5.1.17), encoded by ERR2230072.contigs.RAST.CDS.1104.
- Adenosyl cobyrinate diamide + 4 ATP + 4 L-glutamine + 4 Water => adenosyl-cobyric acid + 4 ADP + 4 L-glutamate + 4 proton + 4 hydrogenphosphate in the cytosol. adenosylcobyric acid synthase (glutamine-hydrolysing) (EC 6.3.5.10), encoded by ERR2230072.contigs.RAST.CDS.3054.
- adenosyl-cobyric acid + 1-Aminopropan-2-ol + ATP => Adenosyl cobinamide + ADP + proton + hydrogenphosphate in the cytosol. adenosylcobinamide-phosphate synthase (EC 6.3.1.10), encoded by ERR2230072.contigs.RAST.CDS.3052.
- adenosyl-cobyric acid + D-1-Aminopropan-2-ol O-phosphate + ATP => Adenosyl cobinamide phosphate + ADP + proton + hydrogenphosphate in the cytosol. adenosylcobinamide-phosphate synthase (EC 6.3.1.10), encoded by ERR2230072.contigs.RAST.CDS.3052.
- S-Adenosyl-L-methionine + Precorrin 3B => S-Adenosyl-L-homocysteine + 3 proton + Precorrin 4 in the cytosol. precorrin-3B C17-methyltransferase (EC 2.1.1.131), encoded by ERR2230072.contigs.RAST.CDS.3049.
- S-Adenosyl-L-methionine + Precorrin 1 <=> S-Adenosyl-L-homocysteine + dihydrosirohydrochlorin in the cytosol. S adenosyl L methionine precorrin 1 C methyltransferase, encoded by ERR2230072.contigs.RAST.CDS.3126 or ERR2230072.contigs.RAST.CDS.3128.
- S-Adenosyl-L-methionine + Uroporphyrinogen III <=> S-Adenosyl-L-homocysteine + proton + Precorrin 1 in the cytosol. S adenosyl L methionine uroporphyrinogen III C methyltransferase, encoded by ERR2230072.contigs.RAST.CDS.3126 or ERR2230072.contigs.RAST.CDS.3128.
- S-Adenosyl-L-methionine + dihydrosirohydrochlorin => S-Adenosyl-L-homocysteine + proton + Precorrin 3 A in the cytosol. precorrin-2 C20-methyltransferase (EC 2.1.1.130), encoded by ERR2230072.contigs.RAST.CDS.3060.
- S-Adenosyl-L-methionine + Precorrin 4 => S-Adenosyl-L-homocysteine + proton + Precorrin 5 in the cytosol. precorrin-4 C11-methyltransferase (EC 2.1.1.133), encoded by ERR2230072.contigs.RAST.CDS.3047.
- proton + Precorrin 8 => Hydrogenobyrinate in the cytosol. precorrin-8X methylmutase (EC 5.4.1.2), encoded by ERR2230072.contigs.RAST.CDS.3055.
- N1-(5-Phospho-alpha-D-ribosyl)-5,6-dimethylbenzimidazole + Water => hydrogenphosphate + N1-(alpha-D-ribosyl)-5,6-dimethylbenzimidazole in the cytosol. alpha-ribazole 5-phosphate phosphatase (EC 3.1.3.-), encoded by ERR2230072.contigs.RAST.CDS.2129 or ERR2230072.contigs.RAST.CDS.2806.
- Co2+ + sirohydrochlorin => cobalt-precorrin 2 + proton in the cytosol. sirohydrochlorin cobaltochelatase, irreversible (EC 4.99.1.3), encoded by ERR2230072.contigs.RAST.CDS.3067 or ERR2230072.contigs.RAST.CDS.3061 or ERR2230072.contigs.RAST.CDS.1372 or ERR2230072.contigs.RAST.CDS.1371.
- S-Adenosyl-L-methionine + cobalt-precorrin 2 => S-Adenosyl-L-homocysteine + cobalt-precorrin 3 + proton in the cytosol. precorrin-2 C20-methyltransferase (EC 2.1.1.130), encoded by ERR2230072.contigs.RAST.CDS.3060.
- S-Adenosyl-L-methionine + cobalt-precorrin 3 => S-Adenosyl-L-homocysteine + cobalt-precorrin 4 in the cytosol. precorrin-3B C17-methyltransferase (EC 2.1.1.131), encoded by ERR2230072.contigs.RAST.CDS.3049.
- S-Adenosyl-L-methionine + cobalt-precorrin 4 => S-Adenosyl-L-homocysteine + cobalt-precorrin 5 + proton in the cytosol. precorrin-4 C11-methyltransferase (EC 2.1.1.133), encoded by ERR2230072.contigs.RAST.CDS.3047.
- Fe2+ + sirohydrochlorin => 3 proton + Siroheme in the cytosol. sirohydrochlorin ferrochelatase (EC 2.1.1.107, 1.3.1.76, 4.99.1.4), encoded by ERR2230072.contigs.RAST.CDS.3126.
- proton + L-Threonine O-3-phosphate => D-1-Aminopropan-2-ol O-phosphate + Carbon dioxide in the cytosol. threonine-phosphate decarboxylase (EC 4.1.1.81), encoded by ERR2230072.contigs.RAST.CDS.3053.

Genes: ERR2230072.contigs.RAST.CDS.2132, ERR2230072.contigs.RAST.CDS.3373, ERR2230072.contigs.RAST.CDS.3052, ERR2230072.contigs.RAST.CDS.3054, ERR2230072.contigs.RAST.CDS.2131, ERR2230072.contigs.RAST.CDS.1104, ERR2230072.contigs.RAST.CDS.2364, ERR2230072.contigs.RAST.CDS.3060, ERR2230072.contigs.RAST.CDS.3049, ERR2230072.contigs.RAST.CDS.3047, ERR2230072.contigs.RAST.CDS.3055, ERR2230072.contigs.RAST.CDS.3126, ERR2230072.contigs.RAST.CDS.3128, ERR2230072.contigs.RAST.CDS.2129, ERR2230072.contigs.RAST.CDS.2806, ERR2230072.contigs.RAST.CDS.3067, ERR2230072.contigs.RAST.CDS.3061, ERR2230072.contigs.RAST.CDS.1372, ERR2230072.contigs.RAST.CDS.1371, ERR2230072.contigs.RAST.CDS.3053